# Cardiolipin Biosynthesis CL(18:0/22:5(7Z,10Z,13Z,16Z,19Z)/22:5(7Z,10Z,13Z,16Z,19Z)/18:0) (SMP0078566, PW079582)

Organism: Bos taurus
Category: Metabolic

## Description
Cardiolipin (CL) is an important component of the inner mitochondrial membrane where it constitutes about 20% of the total lipid composition. It is essential for the optimal function of numerous enzymes that are involved in mitochondrial energy metabolism. (Wikipedia) Cardiolipin biosynthesis occurs mainly in the mitochondria, but there also exists an alternative synthesis route for CDP-diacylglycerol that takes place in the endoplasmic reticulum. This second route may supplement this pathway. All membrane-localized enzymes are coloured dark green in the image. First, dihydroxyacetone phosphate (or glycerone phosphate) from glycolysis is used by the cytosolic enzyme glycerol-3-phosphate dehydrogenase [NAD(+)] to synthesize sn-glycerol 3-phosphate. Second, the mitochondrial outer membrane enzyme glycerol-3-phosphate acyltransferase esterifies an acyl-group to the sn-1 position of sn-glycerol 3-phosphate to form 1-acyl-sn-glycerol 3-phosphate (lysophosphatidic acid or LPA). Third, the enzyme 1-acyl-sn-glycerol-3-phosphate acyltransferase converts LPA into phosphatidic acid (PA or 1,2-diacyl-sn-glycerol 3-phosphate) by esterifying an acyl-group to the sn-2 position of the glycerol backbone. PA is then transferred to the inner mitochondrial membrane to continue cardiolipin synthesis. Fourth, magnesium-dependent phosphatidate cytidylyltransferase catalyzes the conversion of PA into CDP-diacylglycerol. Fifth, CDP-diacylglycerol--glycerol-3-phosphate 3-phosphatidyltransferase synthesizes phosphatidylglycerophosphate (PGP). Sixth, phosphatidylglycerophosphatase and protein-tyrosine phosphatase dephosphorylates PGP to form phosphatidylglycerol (PG). Last, cardiolipin synthase catalyzes the synthesis of cardiolipin by transferring a phosphatidyl group from a second CDP-diacylglycerol to PG. It requires a divalent metal cation cofactor.

## Proteins
Glycerol-3-phosphate dehydrogenase [NAD(+)], cytoplasmic (GPD1, Q5EA88); Phosphatidate cytidylyltransferase 2 (CDS2, A0JNC1); Dihydroxyacetone phosphate acyltransferase (GNPAT, A4IF87); CDP-diacylglycerol--glycerol-3-phosphate 3-phosphatidyltransferase, mitochondrial (PGS1, Q2KJ28); CRLS1 protein (CRLS1, A5PJS7); Protein tyrosine phosphatase, mitochondrial 1 (PTPMT1, Q2NKZ7); 1-acyl-sn-glycerol-3-phosphate acyltransferase delta (AGPAT4, Q5E9R2)

## Metabolites
CDP-DG(18:0/22:5(7Z,10Z,13Z,16Z,19Z)); CDP-DG(22:5(7Z,10Z,13Z,16Z,19Z)/18:0); CL(18:0/22:5(7Z,10Z,13Z,16Z,19Z)/22:5(7Z,10Z,13Z,16Z,19Z)/18:0); Clupanodonoyl-CoA; Coenzyme A; Cytidine monophosphate; Cytidine triphosphate; Dihydroxyacetone phosphate; Glycerol 3-phosphate; Hydrogen Ion; LPA(18:0/0:0); NAD; NADH; PA(18:0/22:5(7Z,10Z,13Z,16Z,19Z)); PG(18:0/22:5(7Z,10Z,13Z,16Z,19Z)); PGP(18:0/22:5(7Z,10Z,13Z,16Z,19Z)); Phosphate; Pyrophosphate; Stearoyl-CoA; Water

## Steps
1. NADH + Dihydroxyacetone phosphate + Hydrogen Ion => NAD + Glycerol 3-phosphate; catalysed by Glycerol-3-phosphate dehydrogenase [NAD(+)], cytoplasmic (GPD1)
2. Stearoyl-CoA + Glycerol 3-phosphate => Coenzyme A + LPA(18:0/0:0); catalysed by Dihydroxyacetone phosphate acyltransferase (GNPAT)
3. Clupanodonoyl-CoA + LPA(18:0/0:0) => Coenzyme A + PA(18:0/22:5(7Z,10Z,13Z,16Z,19Z)); catalysed by 1-acyl-sn-glycerol-3-phosphate acyltransferase delta (AGPAT4)
4. Transport: PA(18:0/22:5(7Z,10Z,13Z,16Z,19Z)) [Mitochondrial Outer Membrane] => PA(18:0/22:5(7Z,10Z,13Z,16Z,19Z)) [Mitochondrial Inner Membrane]
5. PA(18:0/22:5(7Z,10Z,13Z,16Z,19Z)) + Cytidine triphosphate => CDP-DG(18:0/22:5(7Z,10Z,13Z,16Z,19Z)) + Pyrophosphate; catalysed by Phosphatidate cytidylyltransferase 2 (CDS2); EC 2.7.7.41
6. CDP-DG(18:0/22:5(7Z,10Z,13Z,16Z,19Z)) + Glycerol 3-phosphate => Cytidine monophosphate + PGP(18:0/22:5(7Z,10Z,13Z,16Z,19Z)); catalysed by CDP-diacylglycerol--glycerol-3-phosphate 3-phosphatidyltransferase, mitochondrial (PGS1); EC 2.7.8.5
7. Water + PGP(18:0/22:5(7Z,10Z,13Z,16Z,19Z)) => PG(18:0/22:5(7Z,10Z,13Z,16Z,19Z)) + Phosphate; catalysed by Protein tyrosine phosphatase, mitochondrial 1 (PTPMT1)
8. CDP-DG(22:5(7Z,10Z,13Z,16Z,19Z)/18:0) + PG(18:0/22:5(7Z,10Z,13Z,16Z,19Z)) => Cytidine monophosphate + CL(18:0/22:5(7Z,10Z,13Z,16Z,19Z)/22:5(7Z,10Z,13Z,16Z,19Z)/18:0); catalysed by CRLS1 protein (CRLS1)

## Linked pathways
Glycolysis via Dihydroxyacetone phosphate